One subsystem of genericHuman (SysBioChalmers/LiverCellMetabolismSimulation), a genome-scale metabolic model of Homo sapiens: 13 reactions and 17 genes.

reaction | equation | compartment | EC | gene rule | PMID
HMR_4078 | H2O + O2 + spermine => 3-amino-propanal + H2O2 + spermidine | cytosol | 1.5.3.17 | - | -
Aldehyde Dehydrogenase (NAD+) | 3-amino-propanal + H2O + NADP+ => beta-alanine + H+ + NADPH | cytosol | 1.2.1.3 | ALDH3A2 or ALDH2 or ALDH1B1 or ALDH9A1 or ALDH7A1 | -
HMR_4425 | ATP + beta-alanine + histidine => AMP + carnosine + PPi | cytosol | 6.3.2.11 | CARNS1 | -
HMR_4427 | carnosine + H2O => beta-alanine + histidine | cytosol | 3.4.13.3, 3.4.13.20 | CNDP2 or CNDP1 | -
HMR_7993 | 3-amino-propanal + H2O + NAD+ => beta-alanine + H+ + NADH | cytosol | 1.2.1.3 | ALDH3A2 or ALDH2 or ALDH1B1 or ALDH9A1 or ALDH7A1 | -
HMR_7991 | H2O + O2 + spermidine => 1,3-diaminopropane + 4-aminobutanal + H2O2 | cytosol | - | - | -
HMR_7992 | 1,3-diaminopropane + H2O + O2 => 3-amino-propanal + H2O2 + NH3 | cytosol | 1.4.3.6, 1.4.3.21, 1.4.3.22 | AOC1 or AOC3 or AOC2 | -
HMR_4689 | 4-aminobutanal + H2O + NAD+ => 4-aminobutyrate + H+ + NADH | cytosol | - | ALDH9A1 | -
HMR_4174 | aspartate => beta-alanine + CO2 | cytosol | 4.1.1.11, 4.1.1.15 | GAD1 or GAD2 | -
HMR_4330 | 3-oxopropanoate + glutamate <=> AKG + beta-alanine | mitochondrion | 2.6.1.55, 2.6.1.19 | ABAT | -
HMR_4347 | 3-ureidopropionate + H2O => beta-alanine + CO2 + NH3 | cytosol | 3.5.1.6 | UPB1 | -
HMR_4688 | 4-aminobutanal + H2O + NAD+ => 4-aminobutyrate + H+ + NADH | mitochondrion | 1.2.1.3, 1.2.1.19 | ALDH3A2 or ALDH2 or ALDH1B1 or ALDH9A1 or ALDH7A1 | -
HMR_4735 | acrylyl-CoA + H2O <=> 3-hydroxypropionyl-CoA | mitochondrion | 4.2.1.17 | HADHA or ECHS1 | -

Subsystem: beta-Alanine metabolism